# beta-Alanine metabolism - Shewanella sp. JNE2
KEGG pathway shej00410
Organism: Shewanella sp. JNE2 (Prokaryotes > Bacteria > other Gammaproteobacteria > Shewanella)
The steps and any description are KEGG's general ones. This genome's genes are matched to them by orthology.
Class: Metabolism > Metabolism of other amino acids

Reactions
- Propenoyl-CoA <=> 3-Hydroxypropionyl-CoA. 3-Hydroxypropionyl-CoA <=> Propenoyl-CoA + H2O (R03045, EC 4.2.1.17). Catalysed by 3-hydroxyacyl-CoA dehydrogenase / enoyl-CoA hydratase / 3-hydroxybutyryl-CoA epimerase: fadJ (MZ182_12355); 3-hydroxyacyl-CoA dehydrogenase / enoyl-CoA hydratase / 3-hydroxybutyryl-CoA epimerase / enoyl-CoA isomerase: fadB (MZ182_00065).
- 3-Oxopropanoate => Acetyl-CoA. 3-Oxopropanoate + CoA + NAD+ <=> Acetyl-CoA + CO2 + NADH + H+ (R00705, EC 1.2.1.18, 1.2.1.27). Catalysed by malonate-semialdehyde dehydrogenase (acetylating) / methylmalonate-semialdehyde dehydrogenase: MZ182_05120, MZ182_06685.
- 3-Oxopropanoate => Acetyl-CoA. 3-Oxopropanoate + CoA + NADP+ <=> Acetyl-CoA + CO2 + NADPH + H+ (R00706, EC 1.2.1.18). Catalysed by malonate-semialdehyde dehydrogenase (acetylating) / methylmalonate-semialdehyde dehydrogenase: MZ182_05120, MZ182_06685.
- 3-Oxopropanoate <=> beta-Alanine. L-Alanine + 3-Oxopropanoate <=> Pyruvate + beta-Alanine (R00907, EC 2.6.1.18). Catalysed by beta-alanine--pyruvate transaminase: MZ182_05125.
- beta-Alanine <=> 3-Oxopropanoate. beta-Alanine + 2-Oxoglutarate <=> 3-Oxopropanoate + L-Glutamate (R00908, EC 2.6.1.19). Catalysed by 4-aminobutyrate aminotransferase / (S)-3-amino-2-methylpropionate transaminase / 5-aminovalerate transaminase: gabT (MZ182_05215).
- beta-Alanine => Pantothenate. ATP + (R)-Pantoate + beta-Alanine <=> AMP + Diphosphate + Pantothenate (R02473, EC 6.3.2.1). Catalysed by pantoate--beta-alanine ligase: panC (MZ182_16735).
